One subsystem of KBase model GCF_000196435.1, a genome-scale metabolic model of Bartonella tribocorum CIP 105476: 9 reactions and 5 genes.
The model file names no subsystems; reactions are grouped by the subsystem or pathway that their identifiers have in BiGG, VMH, KEGG or MetaCyc, so a group may be only a fragment of its pathway.

- H2O + Nicotinamide => NH3 + Niacin in the cytosol. Nicotinamide amidohydrolase (EC 3.5.1.19, 3.5.1.4), encoded by BTR_RS07680.
- PPi + Nicotinate ribonucleotide <=> PRPP + Niacin in the cytosol. Nicotinate D-ribonucleotide:diphosphate phosphoribosyltransferase (EC 2.4.2.11), encoded by BTR_RS00495.
- H+ + PRPP + Quinolinate => CO2 + PPi + Nicotinate ribonucleotide in the cytosol. Nicotinate-nucleotide:pyrophosphate phosphoribosyltransferase (carboxylating) (EC 2.4.2.19), no gene assigned.
- ATP + Nicotinate ribonucleotide <=> PPi + Deamido-NAD in the cytosol. ATP:nicotinamide-nucleotide adenylyltransferase (EC 2.7.7.1, 2.7.7.18), encoded by BTR_RS00895.
- H2O + ATP + L-Glutamine + Deamido-NAD => NAD + PPi + AMP + L-Glutamate + 2 H+ in the cytosol. Deamido-NAD+:L-glutamine amido-ligase (AMP-forming) (EC 6.3.5.1), encoded by BTR_RS04440.
- ATP + NH3 + Deamido-NAD => NAD + PPi + AMP + 2 H+ in the cytosol. deamido-NAD+:ammonia ligase (AMP-forming) (EC 6.3.1.5, 6.3.5.1), encoded by BTR_RS04440.
- ATP + NAD <=> NADP + ADP + H+ in the cytosol. ATP:NAD+ 2'-phosphotransferase (EC 2.7.1.23), encoded by BTR_RS04455.
- NADP + L-Aspartate => NADPH + 2 H+ + Iminoaspartate in the cytosol. L-aspartate:NADP+ oxidoreductase (deaminating) (EC 1.4.1.21), no gene assigned.
- Glycerone-phosphate + Iminoaspartate => 2 H2O + Phosphate + Quinolinate in the cytosol. glycerone phosphate:iminosuccinate alkyltransferase (cyclizing) (EC 2.5.1.72), no gene assigned.

Genes: BTR_RS04440, BTR_RS07680, BTR_RS00895, BTR_RS00495, BTR_RS04455

Subsystem: Nicotinate and nicotinamide metabolism